Steroid biosynthesis in Saccharomyces cerevisiae S288C
Subsystem of Model Exported from COBRA Toolbox (hongzhonglu/yeast_GEM_multi_omics_analysis), a genome-scale metabolic model of Saccharomyces cerevisiae S288C. It holds 43 reactions and 20 genes.

1. acyl-CoA:sterol acyltransferase (oleoyl-CoA:episterol), ER membrane
   oleoyl-CoA + episterol <=> CoA + episteryl oleate  (cytoplasm)
   Genes: ARE1 [YCR048W]

2. acyl-CoA:sterol acyltransferase (oleoyl-CoA:ergosterol), ER membrane
   oleoyl-CoA + ergosterol => CoA + ergosteryl oleate  (cytoplasm)
   Genes: ARE1 [YCR048W] or ARE2 [YNR019W]
   Note: rxnDirection curated (PR #227)

3. acyl-CoA:sterol acyltransferase (oleoyl-CoA:fecosterol), ER membrane
   oleoyl-CoA + fecosterol <=> CoA + fecosteryl oleate  (cytoplasm)
   Genes: ARE1 [YCR048W]

4. acyl-CoA:sterol acyltransferase (oleoyl-CoA:lanosterol), ER membrane
   oleoyl-CoA + lanosterol => CoA + lanosteryl oleate  (cytoplasm)
   Genes: ARE1 [YCR048W]
   Note: rxnDirection curated (PR #227)

5. acyl-CoA:sterol acyltransferase (oleoyl-CoA:zymosterol), ER membrane
   oleoyl-CoA + zymosterol <=> CoA + zymosteryl oleate  (cytoplasm)
   Genes: ARE1 [YCR048W]

6. acyl-CoA:sterol acyltransferase (palmitoleoyl-CoA:episterol), ER membrane
   palmitoleoyl-CoA(4-) + episterol <=> CoA + episteryl palmitoleate  (cytoplasm)
   Genes: ARE1 [YCR048W]

7. acyl-CoA:sterol acyltransferase (palmitoleoyl-CoA:ergosterol), ER membrane
   palmitoleoyl-CoA(4-) + ergosterol <=> CoA + ergosteryl palmitoleate  (cytoplasm)
   Genes: ARE1 [YCR048W] or ARE2 [YNR019W]

8. acyl-CoA:sterol acyltransferase (palmitoleoyl-CoA:fecosterol), ER membrane
   palmitoleoyl-CoA(4-) + fecosterol <=> CoA + fecosteryl palmitoleate  (cytoplasm)
   Genes: ARE1 [YCR048W]

9. acyl-CoA:sterol acyltransferase (palmitoleoyl-CoA:lanosterol), ER membrane
   palmitoleoyl-CoA(4-) + lanosterol <=> CoA + lanosteryl palmitoleate  (cytoplasm)
   Genes: ARE1 [YCR048W]

10. acyl-CoA:sterol acyltransferase (palmitoleoyl-CoA:zymosterol), ER membrane
   palmitoleoyl-CoA(4-) + zymosterol <=> CoA + zymosteryl palmitoleate  (cytoplasm)
   Genes: ARE1 [YCR048W]

11. C-s24 sterol reductase
   ergosta-5,7,22,24(28)-tetraen-3beta-ol + H+ + NADPH => ergosterol + NADP(+)  (cytoplasm)
   Genes: ERG4 [YGL012W]

12. lanosterol synthase
   (S)-2,3-epoxysqualene => lanosterol  (cytoplasm)
   Genes: ERG7 [YHR072W]

13. cytochrome P450 lanosterol 14-alpha-demethylase (NADP)
   2 H+ + lanosterol + 3 NADPH + 3 oxygen => 4,4-dimethyl-5alpha-cholesta-8,14,24-trien-3beta-ol + formate + 4 H2O + 3 NADP(+)  (cytoplasm)
   Genes: ERG11 [YHR007C] and NCP1 [YHR042W]

14. C-14 sterol reductase
   4,4-dimethyl-5alpha-cholesta-8,14,24-trien-3beta-ol + H+ + NADPH => 14-demethyllanosterol + NADP(+)  (cytoplasm)
   Genes: ERG24 [YNL280C]

15. C-4 sterol methyl oxidase (4,4-dimethylzymosterol)
   14-demethyllanosterol + 5 H+ + 3 oxygen + 6 Ferrocytochrome b5 => 4beta-methylzymosterol-4alpha-carboxylic acid + 4 H2O + 6 Ferricytochrome b5  (cytoplasm)
   Genes: ERG25 [YGR060W]
   Note: model.S(601,217) curated (PR #222)

16. C-3 sterol dehydrogenase (4-methylzymosterol)
   4beta-methylzymosterol-4alpha-carboxylic acid + NAD => 3-dehydro-4-methylzymosterol + CO2 + NADH  (cytoplasm)
   Genes: ERG26 [YGL001C]
   Note: model.S(601,211) curated (PR #222)

17. C-3 sterol keto reductase (4-methylzymosterol)
   3-dehydro-4-methylzymosterol + H+ + NADPH => 4alpha-methylzymosterol + NADP(+)  (cytoplasm)
   Genes: ERG27 [YLR100W]

18. C-4 methyl sterol oxidase
   4alpha-methylzymosterol + H+ + NADPH + oxygen => H2O + NADP(+) + zymosterol intermediate 1a  (cytoplasm)
   Genes: ERG25 [YGR060W]

19. C-3 sterol dehydrogenase
   NADP(+) + zymosterol intermediate 1c => CO2 + NADPH + zymosterol intermediate 2  (cytoplasm)
   Genes: ERG26 [YGL001C]
   Note: model.S(601,210) curated (PR #222)

20. C-3 sterol keto reductase (zymosterol)
   H+ + NADPH + zymosterol intermediate 2 => NADP(+) + zymosterol  (cytoplasm)
   Genes: ERG27 [YLR100W]

21. S-adenosyl-methionine delta-24-sterol-c-methyltransferase
   S-adenosyl-L-methionine + zymosterol => fecosterol + H+ + S-adenosyl-L-homocysteine  (cytoplasm)
   Genes: ERG6 [YML008C]

22. C-8 sterol isomerase
   fecosterol => episterol  (cytoplasm)
   Genes: ERG2 [YMR202W]

23. C-5 sterol desaturase
   episterol + H+ + NADPH + oxygen => ergosta-5,7,24(28)-trien-3beta-ol + 2 H2O + NADP(+)  (cytoplasm)
   Genes: ERG3 [YLR056W]

24. C-22 sterol desaturase (NADP)
   ergosta-5,7,24(28)-trien-3beta-ol + H+ + NADPH + oxygen => ergosta-5,7,22,24(28)-tetraen-3beta-ol + 2 H2O + NADP(+)  (cytoplasm)
   Genes: ERG5 [YMR015C]

25. cholestenol delta-isomerase, lumped reaction
   oxygen + S-adenosyl-L-methionine + zymosterol => ergosta-5,7,22,24(28)-tetraen-3beta-ol + H+ + 2 H2O + S-adenosyl-L-homocysteine  (cytoplasm)

26. C-4 methyl sterol oxidase
   H+ + NADPH + oxygen + zymosterol intermediate 1a => 2 H2O + NADP(+) + zymosterol intermediate 1b  (cytoplasm)
   Genes: ERG25 [YGR060W]

27. C-4 methyl sterol oxidase
   NADPH + oxygen + zymosterol intermediate 1b => H2O + NADP(+) + zymosterol intermediate 1c  (cytoplasm)
   Genes: ERG25 [YGR060W]
   Note: model.S(601,216) curated (PR #222)

28. squalene epoxidase (NAD)
   H+ + NADH + oxygen + squalene => (S)-2,3-epoxysqualene + H2O + NAD  (cytoplasm)
   Genes: ERG1 [YGR175C]

29. squalene epoxidase (NADP)
   H+ + NADPH + oxygen + squalene => (S)-2,3-epoxysqualene + H2O + NADP(+)  (cytoplasm)
   Genes: ERG1 [YGR175C]

30. squalene synthase
   2 farnesyl diphosphate + H+ + NADPH => 2 diphosphate + NADP(+) + squalene  (cytoplasm)
   Genes: ERG9 [YHR190W]

31. UDP-glucose:ergosterol glucosyltransferase
   ergosterol + UDP-D-glucose => ergosterol 3-beta-D-glucoside + H+ + UDP  (cytoplasm)
   Genes: ATG26 [YLR189C]

32. ergosteryl ester hydrolase (16:1), lipid particle
   ergosteryl palmitoleate + H2O => ergosterol + H+ + palmitoleate  (cytoplasm)
   Genes: TGL1 [YKL140W] or YEH1 [YLL012W]

33. ergosteryl ester hydrolase (18:1), lipid particle
   H2O + ergosteryl oleate => ergosterol + H+ + oleate  (cytoplasm)
   Genes: TGL1 [YKL140W] or YEH1 [YLL012W]

34. episteryl ester hydrolase (16:1), lipid particle
   H2O + episteryl palmitoleate => H+ + palmitoleate + episterol  (cytoplasm)
   Genes: YEH1 [YLL012W]

35. episteryl ester hydrolase (18:1), lipid particle
   H2O + episteryl oleate => H+ + oleate + episterol  (cytoplasm)
   Genes: YEH1 [YLL012W]

36. fecosteryl ester hydrolase (16:1), lipid particle
   H2O + fecosteryl palmitoleate => fecosterol + H+ + palmitoleate  (cytoplasm)
   Genes: YEH1 [YLL012W]

37. fecosteryl ester hydrolase (18:1), lipid particle
   H2O + fecosteryl oleate => fecosterol + H+ + oleate  (cytoplasm)
   Genes: YEH1 [YLL012W]

38. lanosteryl ester hydrolase (16:1), lipid particle
   H2O + lanosteryl palmitoleate => H+ + palmitoleate + lanosterol  (cytoplasm)
   Genes: YEH1 [YLL012W]

39. lanosteryl ester hydrolase (18:1), lipid particle
   H2O + lanosteryl oleate => H+ + oleate + lanosterol  (cytoplasm)
   Genes: YEH1 [YLL012W]

40. zymosteryl ester hydrolase (16:1), lipid particle
   H2O + zymosteryl palmitoleate => H+ + zymosterol + palmitoleate  (cytoplasm)
   Genes: YEH1 [YLL012W]

41. zymosteryl ester hydrolase (18:1), lipid particle
   H2O + zymosteryl oleate => H+ + zymosterol + oleate  (cytoplasm)
   Genes: YEH1 [YLL012W]

42. zymosteryl ester hydrolase (16:1), cell envelope
   H2O + zymosteryl palmitoleate => H+ + zymosterol + palmitoleate  (cytoplasm)
   Genes: YEH2 [YLR020C]

43. zymosteryl ester hydrolase (18:1), cell envelope
   H2O + zymosteryl oleate => H+ + zymosterol + oleate  (cytoplasm)
   Genes: YEH2 [YLR020C]

Genes: ARE1, ARE2, ERG24, ERG5, ERG26, ERG27, ERG25, ERG3, ERG2, ERG4, ERG11, NCP1, ERG7, ERG6, ERG1, ERG9, ATG26, TGL1, YEH1, YEH2